One subsystem of Astrocyte with PAP GSMM (SchroederLabWSU/ecMMU1868-TPS), a genome-scale metabolic model of Mus musculus: 1421 reactions and 65 genes (part 7 of 12).

- Proton [endoplasmic_reticulum] + Nicotinamide Adenine Dinucleotide Phosphate - Reduced [endoplasmic_reticulum] + Oxygen [endoplasmic_reticulum] + 0.228801 prot_A0A0G2JE14 [cytoplasm] + simvastatin lactone form [endoplasmic_reticulum] → 6'-exomethylene-simvastatin-lactone form [endoplasmic_reticulum] + 2 Water [endoplasmic_reticulum] + Nicotinamide Adenine Dinucleotide Phosphate [endoplasmic_reticulum]. Oxidation of simvastatin to 6-exomethylene lactone form, encoded by Cyp3a59.
- Proton [endoplasmic_reticulum] + Nicotinamide Adenine Dinucleotide Phosphate - Reduced [endoplasmic_reticulum] + Oxygen [endoplasmic_reticulum] + 1.23229 prot_D3YYZ0 [cytoplasm] + simvastatin lactone form [endoplasmic_reticulum] → 6'-exomethylene-simvastatin-lactone form [endoplasmic_reticulum] + 2 Water [endoplasmic_reticulum] + Nicotinamide Adenine Dinucleotide Phosphate [endoplasmic_reticulum]. Oxidation of simvastatin to 6-exomethylene lactone form, encoded by Cyp3a57.
- Proton [endoplasmic_reticulum] + Nicotinamide Adenine Dinucleotide Phosphate - Reduced [endoplasmic_reticulum] + Oxygen [endoplasmic_reticulum] + 0.224103 prot_Q9JMA7 [cytoplasm] + simvastatin lactone form [endoplasmic_reticulum] → 6'-exomethylene-simvastatin-lactone form [endoplasmic_reticulum] + 2 Water [endoplasmic_reticulum] + Nicotinamide Adenine Dinucleotide Phosphate [endoplasmic_reticulum]. Oxidation of simvastatin to 6-exomethylene lactone form, encoded by Cyp3a41b.
- Proton [endoplasmic_reticulum] + Nicotinamide Adenine Dinucleotide Phosphate - Reduced [endoplasmic_reticulum] + Oxygen [endoplasmic_reticulum] + 0.131597 prot_Q9JMA7 [cytoplasm] + simvastatin lactone form [endoplasmic_reticulum] → 6'-exomethylene-simvastatin-lactone form [endoplasmic_reticulum] + 2 Water [endoplasmic_reticulum] + Nicotinamide Adenine Dinucleotide Phosphate [endoplasmic_reticulum]. Oxidation of simvastatin to 6-exomethylene lactone form, encoded by Cyp3a41a.
- simvastatin lactone form [endoplasmic_reticulum] → simvastatin lactone form [cytoplasm]. SMVitr (reversible), no gene assigned.
- Adenosine Triphosphate [cytoplasm] + Water [cytoplasm] + 0.674626 prot_A0A0G2JF49 [cytoplasm] + simvastatin lactone form [cytoplasm] → Adenosine Diphosphate [cytoplasm] + Proton [cytoplasm] + Orthophosphate [cytoplasm] + simvastatin lactone form [extracellular]. Efflux of simvastatin by P-gp from the enterocytes into lumen, encoded by Abcb1b.
- simvastatin lactone form [extracellular] → simvastatin lactone form [cytoplasm]. Uptake of simvastatin by enterocytes, no gene assigned.
- simvastatin lactone form [cytoplasm] → simvastatin lactone form [extracellular]. Uptake of simvastatin by enterocytes (reversible), no gene assigned.
- 0.0116487 prot_Q63886 [cytoplasm] + simvastatin dihydroxy acid form [endoplasmic_reticulum] + Uridine-5'-Diphosphate-Glucuronate [endoplasmic_reticulum] → simvastatin-acyl-glucuronide [endoplasmic_reticulum] + Uridine Diphosphate [endoplasmic_reticulum]. Glucuronidation of the open acid form of simvastatin, encoded by Ugt1a1.
- Water [endoplasmic_reticulum] + 0.103049 prot_P12265 [cytoplasm] + simvastatin-acyl-glucuronide [endoplasmic_reticulum] → D-Glucuronate [endoplasmic_reticulum] + Proton [endoplasmic_reticulum] + simvastatin dihydroxy acid form [endoplasmic_reticulum]. Beta-glucuronidation of simvastatin-acyl-glucuronide to simvastatin dihydroxy acid form, encoded by Gusb.
- 0.0116948 prot_P70691 [cytoplasm] + simvastatin dihydroxy acid form [endoplasmic_reticulum] + Uridine-5'-Diphosphate-Glucuronate [endoplasmic_reticulum] → simvastatin-acyl-glucuronide [endoplasmic_reticulum] + Uridine Diphosphate [endoplasmic_reticulum]. Glucuronidation of the open acid form of simvastatin, encoded by Ugt1a2.
- 0.915963 prot_standard [cytoplasm] + simvastatin-acyl-glucuronide [endoplasmic_reticulum] → D-Glucuronate [endoplasmic_reticulum] + simvastatin lactone form [endoplasmic_reticulum]. Spontaneous conversion of glucuronide to lactone form of simvastatin, no gene assigned.
- Adenosine Triphosphate [cytoplasm] + Water [cytoplasm] + 1.23715 prot_A0A0N4SWA2 [cytoplasm] + rosuvastatin [cytoplasm] → Adenosine Diphosphate [cytoplasm] + Proton [cytoplasm] + Orthophosphate [cytoplasm] + rosuvastatin [extracellular]. Efflux of rosuvastatin by BCRP from the enterocytes into lumen, encoded by Abcg2.
- rosuvastatin [extracellular] → rosuvastatin [cytoplasm]. Exit of rosuvastatin into hepatic vein (reversible), no gene assigned.
- rosuvastatin [cytoplasm] → rosuvastatin [endoplasmic_reticulum]. RSVitr, no gene assigned.
- 0.915963 prot_standard [cytoplasm] + rosuvastatin [endoplasmic_reticulum] + 2 Uridine-5'-Diphosphate-Glucuronate [endoplasmic_reticulum] → rosuvastatin-glucuronide [endoplasmic_reticulum] + 2 Uridine Diphosphate [endoplasmic_reticulum]. Glucuronidation of rosuvastatin in hepatocytes, no gene assigned.
- 0.915963 prot_standard [cytoplasm] + rosuvastatin-glucuronide [endoplasmic_reticulum] → 2 D-Glucuronate [endoplasmic_reticulum] + rosuvastatin-5S-lactone [endoplasmic_reticulum]. Spontaneous conversion to rosuvastatin-5S-lactone in hepatocytes, no gene assigned.
- rosuvastatin-5S-lactone [endoplasmic_reticulum] → rosuvastatin-5S-lactone [cytoplasm]. RSVLACitr (reversible), no gene assigned.
- rosuvastatin-5S-lactone [cytoplasm] → rosuvastatin-5S-lactone [endoplasmic_reticulum]. RSVLACitr, no gene assigned.
- Adenosine Triphosphate [cytoplasm] + Water [cytoplasm] + 0.694844 prot_A0A0N4SWA2 [cytoplasm] + rosuvastatin-5S-lactone [cytoplasm] → Adenosine Diphosphate [cytoplasm] + Proton [cytoplasm] + Orthophosphate [cytoplasm] + rosuvastatin-5S-lactone [extracellular]. Efflux of rosuvastatin-5S-lactone into bile, encoded by Abcg2.
- 2 Water + 1.55739 prot_Q99JS7 + rosuvastatin-5S-lactone → 2 Proton + rosuvastatin in the cytoplasm. Conversion of lactone to open acid form of rosuvastatin, encoded by Pon3.
- rosuvastatin [cytoplasm] → rosuvastatin [extracellular]. Exit of rosuvastatin into hepatic vein, no gene assigned.
- 2 Water [endoplasmic_reticulum] + 0.915963 prot_standard [cytoplasm] + rosuvastatin-glucuronide [endoplasmic_reticulum] → 2 D-Glucuronate [endoplasmic_reticulum] + 2 Proton [endoplasmic_reticulum] + rosuvastatin [endoplasmic_reticulum]. Beta-glucuronidase of rosuvastatin-glucuronide in hepatocytes, no gene assigned.
- rosuvastatin [endoplasmic_reticulum] → rosuvastatin [cytoplasm]. RSVitr (reversible), no gene assigned.
- 0.915963 prot_standard + pravastatin → 3-alpha-iso-pravastatin in the cytoplasm. Isomerization of pravastatin to 3-alpha-iso-pravastatin in hepatocytes, no gene assigned.
- 0.915963 prot_standard + pravastatin → 6-epipravastatin in the cytoplasm. Isomerization of pravastatin to 6-epi-pravastatin in hepatocytes, no gene assigned.
- Adenosine Triphosphate [cytoplasm] + Water [cytoplasm] + 8.18952 prot_Q9JL42 [cytoplasm] + pravastatin [cytoplasm] → Adenosine Diphosphate [cytoplasm] + Proton [cytoplasm] + Orthophosphate [cytoplasm] + pravastatin [extracellular]. Pravastatin efflux into lumen for excretion into feces, encoded by Abcc2.
- Proton [extracellular] + pravastatin [extracellular] → Proton [cytoplasm] + pravastatin [cytoplasm]. Uptake of pravastatin by enterocytes via proton coupled mechanism, no gene assigned.
- Adenosine Triphosphate [cytoplasm] + Water [cytoplasm] + 3.24758 prot_A0A0N4SWA2 [cytoplasm] + pravastatin [cytoplasm] → Adenosine Diphosphate [cytoplasm] + Proton [cytoplasm] + Orthophosphate [cytoplasm] + pravastatin [extracellular]. Pravastatin efflux into lumen for excretion into feces, encoded by Abcg2.
- pravastatin [extracellular] → pravastatin [cytoplasm]. Pravastatin exit into portal blood (reversible), no gene assigned.
- Proton [cytoplasm] + pravastatin [cytoplasm] → Proton [extracellular] + pravastatin [extracellular]. Uptake of pravastatin by enterocytes via proton coupled mechanism (reversible), no gene assigned.
- pravastatin [cytoplasm] → pravastatin [endoplasmic_reticulum]. PVSitr, no gene assigned.
- Proton [endoplasmic_reticulum] + 2 Nicotinamide Adenine Dinucleotide Phosphate - Reduced [endoplasmic_reticulum] + 2 Oxygen [endoplasmic_reticulum] + 0.13059 prot_D3Z707 [cytoplasm] + pravastatin [endoplasmic_reticulum] → 3'-alpha,5'beta-dihydroxy-pravastatin / 3'-alpha5'beta6'beta-trihydroxy pravastatin [endoplasmic_reticulum] + 2 Water [endoplasmic_reticulum] + 2 Nicotinamide Adenine Dinucleotide Phosphate [endoplasmic_reticulum]. Conversion of pravastatin to 3-alpha-5-beta-dihydroxy pravastatin in entercoytes, encoded by Cyp3a25.
- Proton [endoplasmic_reticulum] + 2 Nicotinamide Adenine Dinucleotide Phosphate - Reduced [endoplasmic_reticulum] + 2 Oxygen [endoplasmic_reticulum] + 0.526455 prot_Q3UW87 [cytoplasm] + pravastatin [endoplasmic_reticulum] → 3'-alpha,5'beta-dihydroxy-pravastatin / 3'-alpha5'beta6'beta-trihydroxy pravastatin [endoplasmic_reticulum] + 2 Water [endoplasmic_reticulum] + 2 Nicotinamide Adenine Dinucleotide Phosphate [endoplasmic_reticulum]. Conversion of pravastatin to 3-alpha-5-beta-dihydroxy pravastatin in entercoytes, encoded by Cyp3a13.
- Proton [endoplasmic_reticulum] + 2 Nicotinamide Adenine Dinucleotide Phosphate - Reduced [endoplasmic_reticulum] + 2 Oxygen [endoplasmic_reticulum] + 0.357375 prot_Q2KHL4 [cytoplasm] + pravastatin [endoplasmic_reticulum] → 3'-alpha,5'beta-dihydroxy-pravastatin / 3'-alpha5'beta6'beta-trihydroxy pravastatin [endoplasmic_reticulum] + 2 Water [endoplasmic_reticulum] + 2 Nicotinamide Adenine Dinucleotide Phosphate [endoplasmic_reticulum]. Conversion of pravastatin to 3-alpha-5-beta-dihydroxy pravastatin in entercoytes, encoded by Cyp3a16.
- Proton [endoplasmic_reticulum] + 2 Nicotinamide Adenine Dinucleotide Phosphate - Reduced [endoplasmic_reticulum] + 2 Oxygen [endoplasmic_reticulum] + 3.34191 prot_Q9EQW4 [cytoplasm] + pravastatin [endoplasmic_reticulum] → 3'-alpha,5'beta-dihydroxy-pravastatin / 3'-alpha5'beta6'beta-trihydroxy pravastatin [endoplasmic_reticulum] + 2 Water [endoplasmic_reticulum] + 2 Nicotinamide Adenine Dinucleotide Phosphate [endoplasmic_reticulum]. Conversion of pravastatin to 3-alpha-5-beta-dihydroxy pravastatin in entercoytes, encoded by Cyp3a44.
- Proton [endoplasmic_reticulum] + 2 Nicotinamide Adenine Dinucleotide Phosphate - Reduced [endoplasmic_reticulum] + 2 Oxygen [endoplasmic_reticulum] + 0.304686 prot_Q3UEN8 [cytoplasm] + pravastatin [endoplasmic_reticulum] → 3'-alpha,5'beta-dihydroxy-pravastatin / 3'-alpha5'beta6'beta-trihydroxy pravastatin [endoplasmic_reticulum] + 2 Water [endoplasmic_reticulum] + 2 Nicotinamide Adenine Dinucleotide Phosphate [endoplasmic_reticulum]. Conversion of pravastatin to 3-alpha-5-beta-dihydroxy pravastatin in entercoytes, encoded by Cyp3a11.
- Proton [endoplasmic_reticulum] + 2 Nicotinamide Adenine Dinucleotide Phosphate - Reduced [endoplasmic_reticulum] + 2 Oxygen [endoplasmic_reticulum] + 0.228801 prot_A0A0G2JE14 [cytoplasm] + pravastatin [endoplasmic_reticulum] → 3'-alpha,5'beta-dihydroxy-pravastatin / 3'-alpha5'beta6'beta-trihydroxy pravastatin [endoplasmic_reticulum] + 2 Water [endoplasmic_reticulum] + 2 Nicotinamide Adenine Dinucleotide Phosphate [endoplasmic_reticulum]. Conversion of pravastatin to 3-alpha-5-beta-dihydroxy pravastatin in entercoytes, encoded by Cyp3a59.
- Proton [endoplasmic_reticulum] + 2 Nicotinamide Adenine Dinucleotide Phosphate - Reduced [endoplasmic_reticulum] + 2 Oxygen [endoplasmic_reticulum] + 1.23229 prot_D3YYZ0 [cytoplasm] + pravastatin [endoplasmic_reticulum] → 3'-alpha,5'beta-dihydroxy-pravastatin / 3'-alpha5'beta6'beta-trihydroxy pravastatin [endoplasmic_reticulum] + 2 Water [endoplasmic_reticulum] + 2 Nicotinamide Adenine Dinucleotide Phosphate [endoplasmic_reticulum]. Conversion of pravastatin to 3-alpha-5-beta-dihydroxy pravastatin in entercoytes, encoded by Cyp3a57.
- Proton [endoplasmic_reticulum] + 2 Nicotinamide Adenine Dinucleotide Phosphate - Reduced [endoplasmic_reticulum] + 2 Oxygen [endoplasmic_reticulum] + 0.224103 prot_Q9JMA7 [cytoplasm] + pravastatin [endoplasmic_reticulum] → 3'-alpha,5'beta-dihydroxy-pravastatin / 3'-alpha5'beta6'beta-trihydroxy pravastatin [endoplasmic_reticulum] + 2 Water [endoplasmic_reticulum] + 2 Nicotinamide Adenine Dinucleotide Phosphate [endoplasmic_reticulum]. Conversion of pravastatin to 3-alpha-5-beta-dihydroxy pravastatin in entercoytes, encoded by Cyp3a41b.
- Proton [endoplasmic_reticulum] + Nicotinamide Adenine Dinucleotide Phosphate - Reduced [endoplasmic_reticulum] + Oxygen [endoplasmic_reticulum] + 0.13059 prot_D3Z707 [cytoplasm] + pravastatin [endoplasmic_reticulum] → 3'-S-hydroxy-pravastatin [endoplasmic_reticulum] + Water [endoplasmic_reticulum] + Nicotinamide Adenine Dinucleotide Phosphate [endoplasmic_reticulum]. Oxidation of pravastatin to 3-hydroxy pravastatin in hepatocytes, encoded by Cyp3a25.
- Proton [endoplasmic_reticulum] + Nicotinamide Adenine Dinucleotide Phosphate - Reduced [endoplasmic_reticulum] + Oxygen [endoplasmic_reticulum] + 86.0407 prot_Q99N16 [cytoplasm] + pravastatin [endoplasmic_reticulum] → 3'-S-hydroxy-pravastatin [endoplasmic_reticulum] + Water [endoplasmic_reticulum] + Nicotinamide Adenine Dinucleotide Phosphate [endoplasmic_reticulum]. Oxidation of pravastatin to 3-hydroxy pravastatin in hepatocytes, encoded by Cyp4f18.
- Proton [endoplasmic_reticulum] + Nicotinamide Adenine Dinucleotide Phosphate - Reduced [endoplasmic_reticulum] + Oxygen [endoplasmic_reticulum] + 0.526455 prot_Q3UW87 [cytoplasm] + pravastatin [endoplasmic_reticulum] → 3'-S-hydroxy-pravastatin [endoplasmic_reticulum] + Water [endoplasmic_reticulum] + Nicotinamide Adenine Dinucleotide Phosphate [endoplasmic_reticulum]. Oxidation of pravastatin to 3-hydroxy pravastatin in hepatocytes, encoded by Cyp3a13.
- Proton [endoplasmic_reticulum] + Nicotinamide Adenine Dinucleotide Phosphate - Reduced [endoplasmic_reticulum] + Oxygen [endoplasmic_reticulum] + 0.357375 prot_Q2KHL4 [cytoplasm] + pravastatin [endoplasmic_reticulum] → 3'-S-hydroxy-pravastatin [endoplasmic_reticulum] + Water [endoplasmic_reticulum] + Nicotinamide Adenine Dinucleotide Phosphate [endoplasmic_reticulum]. Oxidation of pravastatin to 3-hydroxy pravastatin in hepatocytes, encoded by Cyp3a16.
- Proton [endoplasmic_reticulum] + Nicotinamide Adenine Dinucleotide Phosphate - Reduced [endoplasmic_reticulum] + Oxygen [endoplasmic_reticulum] + 3.34191 prot_Q9EQW4 [cytoplasm] + pravastatin [endoplasmic_reticulum] → 3'-S-hydroxy-pravastatin [endoplasmic_reticulum] + Water [endoplasmic_reticulum] + Nicotinamide Adenine Dinucleotide Phosphate [endoplasmic_reticulum]. Oxidation of pravastatin to 3-hydroxy pravastatin in hepatocytes, encoded by Cyp3a44.
- Proton [endoplasmic_reticulum] + Nicotinamide Adenine Dinucleotide Phosphate - Reduced [endoplasmic_reticulum] + Oxygen [endoplasmic_reticulum] + 0.304686 prot_Q3UEN8 [cytoplasm] + pravastatin [endoplasmic_reticulum] → 3'-S-hydroxy-pravastatin [endoplasmic_reticulum] + Water [endoplasmic_reticulum] + Nicotinamide Adenine Dinucleotide Phosphate [endoplasmic_reticulum]. Oxidation of pravastatin to 3-hydroxy pravastatin in hepatocytes, encoded by Cyp3a11.
- Proton [endoplasmic_reticulum] + Nicotinamide Adenine Dinucleotide Phosphate - Reduced [endoplasmic_reticulum] + Oxygen [endoplasmic_reticulum] + 0.228801 prot_A0A0G2JE14 [cytoplasm] + pravastatin [endoplasmic_reticulum] → 3'-S-hydroxy-pravastatin [endoplasmic_reticulum] + Water [endoplasmic_reticulum] + Nicotinamide Adenine Dinucleotide Phosphate [endoplasmic_reticulum]. Oxidation of pravastatin to 3-hydroxy pravastatin in hepatocytes, encoded by Cyp3a59.
- Proton [endoplasmic_reticulum] + Nicotinamide Adenine Dinucleotide Phosphate - Reduced [endoplasmic_reticulum] + Oxygen [endoplasmic_reticulum] + 1.23229 prot_D3YYZ0 [cytoplasm] + pravastatin [endoplasmic_reticulum] → 3'-S-hydroxy-pravastatin [endoplasmic_reticulum] + Water [endoplasmic_reticulum] + Nicotinamide Adenine Dinucleotide Phosphate [endoplasmic_reticulum]. Oxidation of pravastatin to 3-hydroxy pravastatin in hepatocytes, encoded by Cyp3a57.
- Proton [endoplasmic_reticulum] + Nicotinamide Adenine Dinucleotide Phosphate - Reduced [endoplasmic_reticulum] + Oxygen [endoplasmic_reticulum] + 0.224103 prot_Q9JMA7 [cytoplasm] + pravastatin [endoplasmic_reticulum] → 3'-S-hydroxy-pravastatin [endoplasmic_reticulum] + Water [endoplasmic_reticulum] + Nicotinamide Adenine Dinucleotide Phosphate [endoplasmic_reticulum]. Oxidation of pravastatin to 3-hydroxy pravastatin in hepatocytes, encoded by Cyp3a41b.
- Proton [endoplasmic_reticulum] + Nicotinamide Adenine Dinucleotide Phosphate - Reduced [endoplasmic_reticulum] + Oxygen [endoplasmic_reticulum] + 38.9534 prot_Q99N19 [cytoplasm] + pravastatin [endoplasmic_reticulum] → 3'-S-hydroxy-pravastatin [endoplasmic_reticulum] + Water [endoplasmic_reticulum] + Nicotinamide Adenine Dinucleotide Phosphate [endoplasmic_reticulum]. Oxidation of pravastatin to 3-hydroxy pravastatin in hepatocytes, encoded by Cyp4f13.
- 0.915963 prot_standard [cytoplasm] + pravastatin [endoplasmic_reticulum] + Uridine-5'-Diphosphate-Glucuronate [endoplasmic_reticulum] → Proton [endoplasmic_reticulum] + pravastatin glucuronide [endoplasmic_reticulum] + Uridine Diphosphate [endoplasmic_reticulum]. Glucuronidation of pravastatin in hepatocytes, no gene assigned.
- pravastatin glucuronide [endoplasmic_reticulum] → pravastatin glucuronide [cytoplasm]. PVSGLUCitr, no gene assigned.
- pravastatin glucuronide [cytoplasm] → pravastatin glucuronide [endoplasmic_reticulum]. PVSGLUCitr (reversible), no gene assigned.
- Adenosine Triphosphate [cytoplasm] + Water [cytoplasm] + 10.0781 prot_Q9JL42 [cytoplasm] + pravastatin glucuronide [cytoplasm] → Adenosine Diphosphate [cytoplasm] + Proton [cytoplasm] + Orthophosphate [cytoplasm] + pravastatin glucuronide [extracellular]. Efflux of pravastatin glucuronide into bile, encoded by Abcc2.
- pravastatin glucuronide [extracellular] → pravastatin glucuronide [cytoplasm]. Exit of pravastatin glucuronide into hepatic vein (reversible), no gene assigned.
- Adenosine Triphosphate [cytoplasm] + Water [cytoplasm] + 4.48543 prot_A0A0N4SWA2 [cytoplasm] + pravastatin glucuronide [cytoplasm] → Adenosine Diphosphate [cytoplasm] + Proton [cytoplasm] + Orthophosphate [cytoplasm] + pravastatin glucuronide [extracellular]. Efflux of pravastatin glucuronide into bile, encoded by Abcg2.
- Adenosine Triphosphate [cytoplasm] + Water [cytoplasm] + 868.621 prot_Q9JL39 [cytoplasm] + pravastatin glucuronide [cytoplasm] → Adenosine Diphosphate [cytoplasm] + Proton [cytoplasm] + Orthophosphate [cytoplasm] + pravastatin glucuronide [extracellular]. Efflux of pravastatin glucuronide into bile, encoded by Abcb11.
- pravastatin glucuronide [cytoplasm] → pravastatin glucuronide [extracellular]. Exit of pravastatin glucuronide into hepatic vein, no gene assigned.
- pravastatin [endoplasmic_reticulum] → pravastatin [cytoplasm]. PVSitr (reversible), no gene assigned.
- pravastatin [cytoplasm] → pravastatin [extracellular]. Pravastatin exit into portal blood, no gene assigned.
- 2 Proton [endoplasmic_reticulum] + 2 Nicotinamide Adenine Dinucleotide Phosphate - Reduced [endoplasmic_reticulum] + 2 Oxygen [endoplasmic_reticulum] + 0.13059 prot_D3Z707 [cytoplasm] + pravastatin [endoplasmic_reticulum] → Hydrogen Peroxide [endoplasmic_reticulum] + 2 Nicotinamide Adenine Dinucleotide Phosphate [endoplasmic_reticulum] + triol metabolite of pravastatin [endoplasmic_reticulum]. Formation of triol metabolite of pravastatin in hepatocytes, encoded by Cyp3a25.
- Proton [endoplasmic_reticulum] + Nicotinamide Adenine Dinucleotide Phosphate - Reduced [endoplasmic_reticulum] + Oxygen [endoplasmic_reticulum] + 0.13059 prot_D3Z707 [cytoplasm] + triol metabolite of pravastatin [endoplasmic_reticulum] → 3-keto-5,6,-dihydroxy-pravastatin [endoplasmic_reticulum] + 2 Water [endoplasmic_reticulum] + Nicotinamide Adenine Dinucleotide Phosphate [endoplasmic_reticulum]. Oxidation of triol metabolite to 3-keto-5,6,-dihydroxy-pravastatin in hepatocytes, encoded by Cyp3a25.
- 3-keto-5,6,-dihydroxy-pravastatin [endoplasmic_reticulum] → 3-keto-5,6,-dihydroxy-pravastatin [cytoplasm]. 56DHPVSitr, no gene assigned.
- 3-keto-5,6,-dihydroxy-pravastatin [cytoplasm] → 3-keto-5,6,-dihydroxy-pravastatin [endoplasmic_reticulum]. 56DHPVSitr (reversible), no gene assigned.
- 3-keto-5,6,-dihydroxy-pravastatin [cytoplasm] + Adenosine Triphosphate [cytoplasm] + Water [cytoplasm] + 0.314753 prot_Q9JL42 [cytoplasm] → 3-keto-5,6,-dihydroxy-pravastatin [extracellular] + Adenosine Diphosphate [cytoplasm] + Proton [cytoplasm] + Orthophosphate [cytoplasm]. Efflux of 3-keto-5,6,-dihydroxy-pravastatin into bile, encoded by Abcc2.
- 3-keto-5,6,-dihydroxy-pravastatin [extracellular] → 3-keto-5,6,-dihydroxy-pravastatin [cytoplasm]. Exit of 3-keto-5,6,-dihydroxy-pravastatin into hepatic vein (reversible), no gene assigned.
- 3-keto-5,6,-dihydroxy-pravastatin [cytoplasm] + Adenosine Triphosphate [cytoplasm] + Water [cytoplasm] + 0.522656 prot_A0A0N4SWA2 [cytoplasm] → 3-keto-5,6,-dihydroxy-pravastatin [extracellular] + Adenosine Diphosphate [cytoplasm] + Proton [cytoplasm] + Orthophosphate [cytoplasm]. Efflux of 3-keto-5,6,-dihydroxy-pravastatin into bile, encoded by Abcg2.
- 3-keto-5,6,-dihydroxy-pravastatin [cytoplasm] + Adenosine Triphosphate [cytoplasm] + Water [cytoplasm] + 0.253623 prot_Q9JL39 [cytoplasm] → 3-keto-5,6,-dihydroxy-pravastatin [extracellular] + Adenosine Diphosphate [cytoplasm] + Proton [cytoplasm] + Orthophosphate [cytoplasm]. Efflux of 3-keto-5,6,-dihydroxy-pravastatin into bile, encoded by Abcb11.
- 3-keto-5,6,-dihydroxy-pravastatin [cytoplasm] → 3-keto-5,6,-dihydroxy-pravastatin [extracellular]. Exit of 3-keto-5,6,-dihydroxy-pravastatin into hepatic vein, no gene assigned.
- Proton [endoplasmic_reticulum] + Nicotinamide Adenine Dinucleotide Phosphate - Reduced [endoplasmic_reticulum] + Oxygen [endoplasmic_reticulum] + 0.526455 prot_Q3UW87 [cytoplasm] + triol metabolite of pravastatin [endoplasmic_reticulum] → 3-keto-5,6,-dihydroxy-pravastatin [endoplasmic_reticulum] + 2 Water [endoplasmic_reticulum] + Nicotinamide Adenine Dinucleotide Phosphate [endoplasmic_reticulum]. Oxidation of triol metabolite to 3-keto-5,6,-dihydroxy-pravastatin in hepatocytes, encoded by Cyp3a13.
- Proton [endoplasmic_reticulum] + Nicotinamide Adenine Dinucleotide Phosphate - Reduced [endoplasmic_reticulum] + Oxygen [endoplasmic_reticulum] + 0.357375 prot_Q2KHL4 [cytoplasm] + triol metabolite of pravastatin [endoplasmic_reticulum] → 3-keto-5,6,-dihydroxy-pravastatin [endoplasmic_reticulum] + 2 Water [endoplasmic_reticulum] + Nicotinamide Adenine Dinucleotide Phosphate [endoplasmic_reticulum]. Oxidation of triol metabolite to 3-keto-5,6,-dihydroxy-pravastatin in hepatocytes, encoded by Cyp3a16.
- Proton [endoplasmic_reticulum] + Nicotinamide Adenine Dinucleotide Phosphate - Reduced [endoplasmic_reticulum] + Oxygen [endoplasmic_reticulum] + 3.34191 prot_Q9EQW4 [cytoplasm] + triol metabolite of pravastatin [endoplasmic_reticulum] → 3-keto-5,6,-dihydroxy-pravastatin [endoplasmic_reticulum] + 2 Water [endoplasmic_reticulum] + Nicotinamide Adenine Dinucleotide Phosphate [endoplasmic_reticulum]. Oxidation of triol metabolite to 3-keto-5,6,-dihydroxy-pravastatin in hepatocytes, encoded by Cyp3a44.
- Proton [endoplasmic_reticulum] + Nicotinamide Adenine Dinucleotide Phosphate - Reduced [endoplasmic_reticulum] + Oxygen [endoplasmic_reticulum] + 0.304686 prot_Q3UEN8 [cytoplasm] + triol metabolite of pravastatin [endoplasmic_reticulum] → 3-keto-5,6,-dihydroxy-pravastatin [endoplasmic_reticulum] + 2 Water [endoplasmic_reticulum] + Nicotinamide Adenine Dinucleotide Phosphate [endoplasmic_reticulum]. Oxidation of triol metabolite to 3-keto-5,6,-dihydroxy-pravastatin in hepatocytes, encoded by Cyp3a11.
- Proton [endoplasmic_reticulum] + Nicotinamide Adenine Dinucleotide Phosphate - Reduced [endoplasmic_reticulum] + Oxygen [endoplasmic_reticulum] + 0.228801 prot_A0A0G2JE14 [cytoplasm] + triol metabolite of pravastatin [endoplasmic_reticulum] → 3-keto-5,6,-dihydroxy-pravastatin [endoplasmic_reticulum] + 2 Water [endoplasmic_reticulum] + Nicotinamide Adenine Dinucleotide Phosphate [endoplasmic_reticulum]. Oxidation of triol metabolite to 3-keto-5,6,-dihydroxy-pravastatin in hepatocytes, encoded by Cyp3a59.
- Proton [endoplasmic_reticulum] + Nicotinamide Adenine Dinucleotide Phosphate - Reduced [endoplasmic_reticulum] + Oxygen [endoplasmic_reticulum] + 1.23229 prot_D3YYZ0 [cytoplasm] + triol metabolite of pravastatin [endoplasmic_reticulum] → 3-keto-5,6,-dihydroxy-pravastatin [endoplasmic_reticulum] + 2 Water [endoplasmic_reticulum] + Nicotinamide Adenine Dinucleotide Phosphate [endoplasmic_reticulum]. Oxidation of triol metabolite to 3-keto-5,6,-dihydroxy-pravastatin in hepatocytes, encoded by Cyp3a57.
- Proton [endoplasmic_reticulum] + Nicotinamide Adenine Dinucleotide Phosphate - Reduced [endoplasmic_reticulum] + Oxygen [endoplasmic_reticulum] + 0.224103 prot_Q9JMA7 [cytoplasm] + triol metabolite of pravastatin [endoplasmic_reticulum] → 3-keto-5,6,-dihydroxy-pravastatin [endoplasmic_reticulum] + 2 Water [endoplasmic_reticulum] + Nicotinamide Adenine Dinucleotide Phosphate [endoplasmic_reticulum]. Oxidation of triol metabolite to 3-keto-5,6,-dihydroxy-pravastatin in hepatocytes, encoded by Cyp3a41b.
- triol metabolite of pravastatin [endoplasmic_reticulum] → triol metabolite of pravastatin [cytoplasm]. TRIPVSitr, no gene assigned.
- triol metabolite of pravastatin [cytoplasm] → triol metabolite of pravastatin [endoplasmic_reticulum]. TRIPVSitr (reversible), no gene assigned.
- Adenosine Triphosphate [cytoplasm] + Water [cytoplasm] + 0.314753 prot_Q9JL42 [cytoplasm] + triol metabolite of pravastatin [cytoplasm] → Adenosine Diphosphate [cytoplasm] + Proton [cytoplasm] + Orthophosphate [cytoplasm] + triol metabolite of pravastatin [extracellular]. Efflux of triol metabolite of pravastatin into bile, encoded by Abcc2.
- triol metabolite of pravastatin [extracellular] → triol metabolite of pravastatin [cytoplasm]. Exit of triol metabolite of pravastatin into hepatic vein (reversible), no gene assigned.
- Adenosine Triphosphate [cytoplasm] + Water [cytoplasm] + 0.522656 prot_A0A0N4SWA2 [cytoplasm] + triol metabolite of pravastatin [cytoplasm] → Adenosine Diphosphate [cytoplasm] + Proton [cytoplasm] + Orthophosphate [cytoplasm] + triol metabolite of pravastatin [extracellular]. Efflux of triol metabolite of pravastatin into bile, encoded by Abcg2.
- Adenosine Triphosphate [cytoplasm] + Water [cytoplasm] + 0.253623 prot_Q9JL39 [cytoplasm] + triol metabolite of pravastatin [cytoplasm] → Adenosine Diphosphate [cytoplasm] + Proton [cytoplasm] + Orthophosphate [cytoplasm] + triol metabolite of pravastatin [extracellular]. Efflux of triol metabolite of pravastatin into bile, encoded by Abcb11.
- triol metabolite of pravastatin [cytoplasm] → triol metabolite of pravastatin [extracellular]. Exit of triol metabolite of pravastatin into hepatic vein, no gene assigned.
- 2 Proton [endoplasmic_reticulum] + 2 Nicotinamide Adenine Dinucleotide Phosphate - Reduced [endoplasmic_reticulum] + 2 Oxygen [endoplasmic_reticulum] + 0.526455 prot_Q3UW87 [cytoplasm] + pravastatin [endoplasmic_reticulum] → Hydrogen Peroxide [endoplasmic_reticulum] + 2 Nicotinamide Adenine Dinucleotide Phosphate [endoplasmic_reticulum] + triol metabolite of pravastatin [endoplasmic_reticulum]. Formation of triol metabolite of pravastatin in hepatocytes, encoded by Cyp3a13.
- 2 Proton [endoplasmic_reticulum] + 2 Nicotinamide Adenine Dinucleotide Phosphate - Reduced [endoplasmic_reticulum] + 2 Oxygen [endoplasmic_reticulum] + 0.357375 prot_Q2KHL4 [cytoplasm] + pravastatin [endoplasmic_reticulum] → Hydrogen Peroxide [endoplasmic_reticulum] + 2 Nicotinamide Adenine Dinucleotide Phosphate [endoplasmic_reticulum] + triol metabolite of pravastatin [endoplasmic_reticulum]. Formation of triol metabolite of pravastatin in hepatocytes, encoded by Cyp3a16.
- 2 Proton [endoplasmic_reticulum] + 2 Nicotinamide Adenine Dinucleotide Phosphate - Reduced [endoplasmic_reticulum] + 2 Oxygen [endoplasmic_reticulum] + 3.34191 prot_Q9EQW4 [cytoplasm] + pravastatin [endoplasmic_reticulum] → Hydrogen Peroxide [endoplasmic_reticulum] + 2 Nicotinamide Adenine Dinucleotide Phosphate [endoplasmic_reticulum] + triol metabolite of pravastatin [endoplasmic_reticulum]. Formation of triol metabolite of pravastatin in hepatocytes, encoded by Cyp3a44.
- 2 Proton [endoplasmic_reticulum] + 2 Nicotinamide Adenine Dinucleotide Phosphate - Reduced [endoplasmic_reticulum] + 2 Oxygen [endoplasmic_reticulum] + 0.304686 prot_Q3UEN8 [cytoplasm] + pravastatin [endoplasmic_reticulum] → Hydrogen Peroxide [endoplasmic_reticulum] + 2 Nicotinamide Adenine Dinucleotide Phosphate [endoplasmic_reticulum] + triol metabolite of pravastatin [endoplasmic_reticulum]. Formation of triol metabolite of pravastatin in hepatocytes, encoded by Cyp3a11.
- 2 Proton [endoplasmic_reticulum] + 2 Nicotinamide Adenine Dinucleotide Phosphate - Reduced [endoplasmic_reticulum] + 2 Oxygen [endoplasmic_reticulum] + 0.228801 prot_A0A0G2JE14 [cytoplasm] + pravastatin [endoplasmic_reticulum] → Hydrogen Peroxide [endoplasmic_reticulum] + 2 Nicotinamide Adenine Dinucleotide Phosphate [endoplasmic_reticulum] + triol metabolite of pravastatin [endoplasmic_reticulum]. Formation of triol metabolite of pravastatin in hepatocytes, encoded by Cyp3a59.
- 2 Proton [endoplasmic_reticulum] + 2 Nicotinamide Adenine Dinucleotide Phosphate - Reduced [endoplasmic_reticulum] + 2 Oxygen [endoplasmic_reticulum] + 1.23229 prot_D3YYZ0 [cytoplasm] + pravastatin [endoplasmic_reticulum] → Hydrogen Peroxide [endoplasmic_reticulum] + 2 Nicotinamide Adenine Dinucleotide Phosphate [endoplasmic_reticulum] + triol metabolite of pravastatin [endoplasmic_reticulum]. Formation of triol metabolite of pravastatin in hepatocytes, encoded by Cyp3a57.
- 2 Proton [endoplasmic_reticulum] + 2 Nicotinamide Adenine Dinucleotide Phosphate - Reduced [endoplasmic_reticulum] + 2 Oxygen [endoplasmic_reticulum] + 0.224103 prot_Q9JMA7 [cytoplasm] + pravastatin [endoplasmic_reticulum] → Hydrogen Peroxide [endoplasmic_reticulum] + 2 Nicotinamide Adenine Dinucleotide Phosphate [endoplasmic_reticulum] + triol metabolite of pravastatin [endoplasmic_reticulum]. Formation of triol metabolite of pravastatin in hepatocytes, encoded by Cyp3a41b.
- Adenosine Triphosphate [cytoplasm] + Water [cytoplasm] + 9.2481 prot_A0A0N4SWA2 [cytoplasm] + pitavastatin [cytoplasm] → Adenosine Diphosphate [cytoplasm] + Proton [cytoplasm] + Orthophosphate [cytoplasm] + pitavastatin [extracellular]. Efflux of pitavastatin by BCRP from the enterocytes into lumen, encoded by Abcg2.
- pitavastatin [extracellular] → pitavastatin [cytoplasm]. Efflux of pitavastatin from enterocytes into portal blood (reversible), no gene assigned.
- pitavastatin [cytoplasm] → pitavastatin [endoplasmic_reticulum]. PTVSTitr, no gene assigned.
- 0.0116487 prot_Q63886 [cytoplasm] + pitavastatin [endoplasmic_reticulum] + 2 Uridine-5'-Diphosphate-Glucuronate [endoplasmic_reticulum] → pitavastatin-glucuronide [endoplasmic_reticulum] + 2 Uridine Diphosphate [endoplasmic_reticulum]. Glucuronidation of pitavastatin in hepatocytes, encoded by Ugt1a1.
- 0.915963 prot_standard [cytoplasm] + pitavastatin-glucuronide [endoplasmic_reticulum] → 2 D-Glucuronate [endoplasmic_reticulum] + pitavastatin-lactone [endoplasmic_reticulum]. Spontaneous conversion of glucuronide to lactone form of pitavastatin in hepatocytes, no gene assigned.
- pitavastatin-lactone [endoplasmic_reticulum] → pitavastatin-lactone [cytoplasm]. PTVSTLACitr, no gene assigned.
- pitavastatin-lactone [cytoplasm] → pitavastatin-lactone [endoplasmic_reticulum]. PTVSTLACitr (reversible), no gene assigned.
- 2 Water [endoplasmic_reticulum] + 1.55739 prot_Q99JS7 [cytoplasm] + pitavastatin-lactone [endoplasmic_reticulum] → 2 Proton [endoplasmic_reticulum] + pitavastatin [endoplasmic_reticulum]. Hydrolysis of latone to free acid form of pitavastatin in hepatocytes, encoded by Pon3.
- 0.0116948 prot_P70691 [cytoplasm] + pitavastatin [endoplasmic_reticulum] + 2 Uridine-5'-Diphosphate-Glucuronate [endoplasmic_reticulum] → pitavastatin-glucuronide [endoplasmic_reticulum] + 2 Uridine Diphosphate [endoplasmic_reticulum]. Glucuronidation of pitavastatin in hepatocytes, encoded by Ugt1a2.
- 0.0117464 prot_Q3UEI8 [cytoplasm] + pitavastatin [endoplasmic_reticulum] + 2 Uridine-5'-Diphosphate-Glucuronate [endoplasmic_reticulum] → pitavastatin-glucuronide [endoplasmic_reticulum] + 2 Uridine Diphosphate [endoplasmic_reticulum]. Glucuronidation of pitavastatin in hepatocytes, encoded by Ugt2b35.
- 0.0113713 prot_B7ZP03 [cytoplasm] + pitavastatin [endoplasmic_reticulum] + 2 Uridine-5'-Diphosphate-Glucuronate [endoplasmic_reticulum] → pitavastatin-glucuronide [endoplasmic_reticulum] + 2 Uridine Diphosphate [endoplasmic_reticulum]. Glucuronidation of pitavastatin in hepatocytes, encoded by Ugt2b36.
- 0.0116537 prot_B2RT14 [cytoplasm] + pitavastatin [endoplasmic_reticulum] + 2 Uridine-5'-Diphosphate-Glucuronate [endoplasmic_reticulum] → pitavastatin-glucuronide [endoplasmic_reticulum] + 2 Uridine Diphosphate [endoplasmic_reticulum]. Glucuronidation of pitavastatin in hepatocytes, encoded by Ugt1a5.
- 0.0035425 prot_D3YZE6 [cytoplasm] + pitavastatin [endoplasmic_reticulum] + 2 Uridine-5'-Diphosphate-Glucuronate [endoplasmic_reticulum] → pitavastatin-glucuronide [endoplasmic_reticulum] + 2 Uridine Diphosphate [endoplasmic_reticulum]. Glucuronidation of pitavastatin in hepatocytes, encoded by Ugt1a6a.
- 16.8822 prot_D6RH94 [cytoplasm] + pitavastatin [endoplasmic_reticulum] + 2 Uridine-5'-Diphosphate-Glucuronate [endoplasmic_reticulum] → pitavastatin-glucuronide [endoplasmic_reticulum] + 2 Uridine Diphosphate [endoplasmic_reticulum]. Glucuronidation of pitavastatin in hepatocytes, encoded by Ugt1a7c.
- 0.0117348 prot_K9J7B2 [cytoplasm] + pitavastatin [endoplasmic_reticulum] + 2 Uridine-5'-Diphosphate-Glucuronate [endoplasmic_reticulum] → pitavastatin-glucuronide [endoplasmic_reticulum] + 2 Uridine Diphosphate [endoplasmic_reticulum]. Glucuronidation of pitavastatin in hepatocytes, encoded by Ugt1a6b.
- Proton [endoplasmic_reticulum] + Nicotinamide Adenine Dinucleotide Phosphate - Reduced [endoplasmic_reticulum] + 2 Oxygen [endoplasmic_reticulum] + 288.067 prot_D6RJ25 [cytoplasm] + pitavastatin [endoplasmic_reticulum] → Hydrogen Peroxide [endoplasmic_reticulum] + Nicotinamide Adenine Dinucleotide Phosphate [endoplasmic_reticulum] + pitavastatin-M13 [endoplasmic_reticulum]. Oxidation of pitavastatin to pitavastatin-M13 in hepatocytes, encoded by Cyp2c66.
- pitavastatin-M13 [endoplasmic_reticulum] → pitavastatin-M13 [cytoplasm]. PTVSTM13itr, no gene assigned.
- pitavastatin-M13 [cytoplasm] → pitavastatin-M13 [endoplasmic_reticulum]. PTVSTM13itr (reversible), no gene assigned.
- pitavastatin-M13 [cytoplasm] → pitavastatin-M13 [extracellular]. PTVSTM13te, no gene assigned.
- pitavastatin-M13 [extracellular] → pitavastatin-M13 [cytoplasm]. PTVSTM13te (reversible), no gene assigned.
- Proton [endoplasmic_reticulum] + Nicotinamide Adenine Dinucleotide Phosphate - Reduced [endoplasmic_reticulum] + 2 Oxygen [endoplasmic_reticulum] + 0.127567 prot_Q148B1 [cytoplasm] + pitavastatin [endoplasmic_reticulum] → Hydrogen Peroxide [endoplasmic_reticulum] + Nicotinamide Adenine Dinucleotide Phosphate [endoplasmic_reticulum] + pitavastatin-M13 [endoplasmic_reticulum]. Oxidation of pitavastatin to pitavastatin-M13 in hepatocytes, encoded by Cyp2c65.
- Proton [endoplasmic_reticulum] + Nicotinamide Adenine Dinucleotide Phosphate - Reduced [endoplasmic_reticulum] + 2 Oxygen [endoplasmic_reticulum] + 0.127608 prot_P56655 [cytoplasm] + pitavastatin [endoplasmic_reticulum] → Hydrogen Peroxide [endoplasmic_reticulum] + Nicotinamide Adenine Dinucleotide Phosphate [endoplasmic_reticulum] + pitavastatin-M13 [endoplasmic_reticulum]. Oxidation of pitavastatin to pitavastatin-M13 in hepatocytes, encoded by Cyp2c38.
- Proton [endoplasmic_reticulum] + Nicotinamide Adenine Dinucleotide Phosphate - Reduced [endoplasmic_reticulum] + 2 Oxygen [endoplasmic_reticulum] + 0.126443 prot_Q64458 [cytoplasm] + pitavastatin [endoplasmic_reticulum] → Hydrogen Peroxide [endoplasmic_reticulum] + Nicotinamide Adenine Dinucleotide Phosphate [endoplasmic_reticulum] + pitavastatin-M13 [endoplasmic_reticulum]. Oxidation of pitavastatin to pitavastatin-M13 in hepatocytes, encoded by Cyp2c29.
- Proton [endoplasmic_reticulum] + Nicotinamide Adenine Dinucleotide Phosphate - Reduced [endoplasmic_reticulum] + 2 Oxygen [endoplasmic_reticulum] + 0.126695 prot_P56656 [cytoplasm] + pitavastatin [endoplasmic_reticulum] → Hydrogen Peroxide [endoplasmic_reticulum] + Nicotinamide Adenine Dinucleotide Phosphate [endoplasmic_reticulum] + pitavastatin-M13 [endoplasmic_reticulum]. Oxidation of pitavastatin to pitavastatin-M13 in hepatocytes, encoded by Cyp2c39.

Subsystem: Drug metabolism